Lysine metabolism in Homo sapiens
Subsystem of ecModel (SysBioChalmers/EnzymeConstrained_humanModels), a genome-scale metabolic model of Homo sapiens. It holds 216 reactions and 55 genes.

- lysine → L-lysine + H2O in the cytosol. HMR_6974, no gene assigned.
- L-lysine + SAM → pmet_HMR_6975 in the cytosol. (arm), encoded by KMT2E or KMT2C or SETD1A or SUV39H1 or DOT1L or NSD2 or KMT5B or ASH1L or KMT2A or KMT5C or SETDB2 or SETD1B or SETDB1 or ENSG00000145391 or NSD3 or SUV39H2 or NSD1 or KMT2D or SETMAR or EHMT1 or SETD2 or KMT5A or SMYD3 or EHMT2 or KMT2B.
- pmet_HMR_6975 [cytosol] + 0.045537 prot_Q8IZD2 [extracellular] → N6-methyl-L-lysine [cytosol] + SAH [cytosol]. (No1), encoded by KMT2E.
- N6-methyl-L-lysine + SAM → pmet_HMR_6976 in the cytosol. (arm), encoded by KMT2E or KMT2C or SETD1A or SUV39H1 or DOT1L or NSD2 or KMT5B or ASH1L or KMT2A or KMT5C or SETDB2 or SETD1B or SETDB1 or ENSG00000145391 or NSD3 or SUV39H2 or NSD1 or KMT2D or SETMAR or EHMT1 or SETD2 or KMT5A or SMYD3 or EHMT2 or KMT2B.
- 0.045537 prot_Q8IZD2 [extracellular] + pmet_HMR_6976 [cytosol] → N6,N6-dimethyl-L-lysine [cytosol] + SAH [cytosol]. (No1), encoded by KMT2E.
- N6,N6-dimethyl-L-lysine + SAM → pmet_HMR_6977 in the cytosol. (arm), encoded by KMT2E or KMT2C or SETD1A or SUV39H1 or DOT1L or NSD2 or KMT5B or ASH1L or KMT2A or KMT5C or SETDB2 or SETD1B or SETDB1 or ENSG00000145391 or NSD3 or SUV39H2 or NSD1 or KMT2D or SETMAR or EHMT1 or SETD2 or KMT5A or SMYD3 or EHMT2 or KMT2B.
- 0.045537 prot_Q8IZD2 [extracellular] + pmet_HMR_6977 [cytosol] → N6,N6,N6-trimethyl-L-lysine [cytosol] + SAH [cytosol]. (No1), encoded by KMT2E.
- N6,N6,N6-trimethyl-L-lysine + H2O → pmet_HMR_6978 in the cytosol. (arm), encoded by SPCS1 or SPCS2 or SPCS3 or SEC11A or SEC11C.
- pmet_HMR_6978 [cytosol] + 7.0146e-10 prot_Q9Y6A9 [extracellular] → 2 H+ [cytosol] + N6,N6,N6-trimethyl-L-lysine [cytosol]. (No1), encoded by SPCS1.
- AKG [cytosol] + N6,N6,N6-trimethyl-L-lysine [cytosol] + O2 [cytosol] + 0.0032691 prot_Q9NVH6 [extracellular] → 3-hydroxy-N6,N6,N6-trimethyl-L-lysine [cytosol] + CO2 [cytosol] + succinate [cytosol]. (No1), encoded by TMLHE.
- 3-hydroxy-N6,N6,N6-trimethyl-L-lysine [cytosol] + H+ [cytosol] + 1.8519e-05 prot_P34897 [extracellular] → 4-trimethylammoniobutanal [cytosol] + glycine [cytosol]. (No1), encoded by SHMT2.
- 4-trimethylammoniobutanal [cytosol] + H2O [cytosol] + NAD+ [cytosol] + 7.9365e-05 prot_P49189 [extracellular] → gamma-butyrobetaine [cytosol] + 2 H+ [cytosol] + NADH [cytosol]. (No1), encoded by ALDH9A1.
- AKG [cytosol] + gamma-butyrobetaine [cytosol] + O2 [cytosol] + 8.1699e-06 prot_O75936 [extracellular] → CO2 [cytosol] + L-carnitine [cytosol] + succinate [cytosol]. (No1), encoded by BBOX1.
- pmet_HMR_6978 [cytosol] + 7.0146e-10 prot_Q15005 [extracellular] → 2 H+ [cytosol] + N6,N6,N6-trimethyl-L-lysine [cytosol]. (No2), encoded by SPCS2.
- pmet_HMR_6978 [cytosol] + 7.0146e-10 prot_P61009 [extracellular] → 2 H+ [cytosol] + N6,N6,N6-trimethyl-L-lysine [cytosol]. (No3), encoded by SPCS3.
- pmet_HMR_6978 [cytosol] + 6.6454e-07 prot_P67812 [extracellular] → 2 H+ [cytosol] + N6,N6,N6-trimethyl-L-lysine [cytosol]. (No4), encoded by SEC11A.
- pmet_HMR_6978 [cytosol] + 6.6454e-07 prot_Q9BY50 [extracellular] → 2 H+ [cytosol] + N6,N6,N6-trimethyl-L-lysine [cytosol]. (No5), encoded by SEC11C.
- 0.045537 prot_Q8NEZ4 [extracellular] + pmet_HMR_6977 [cytosol] → N6,N6,N6-trimethyl-L-lysine [cytosol] + SAH [cytosol]. (No2), encoded by KMT2C.
- 0.045537 prot_O15047 [extracellular] + pmet_HMR_6977 [cytosol] → N6,N6,N6-trimethyl-L-lysine [cytosol] + SAH [cytosol]. (No3), encoded by SETD1A.
- 0.045537 prot_O43463 [extracellular] + pmet_HMR_6977 [cytosol] → N6,N6,N6-trimethyl-L-lysine [cytosol] + SAH [cytosol]. (No4), encoded by SUV39H1.
- 0.045537 prot_Q8TEK3 [extracellular] + pmet_HMR_6977 [cytosol] → N6,N6,N6-trimethyl-L-lysine [cytosol] + SAH [cytosol]. (No5), encoded by DOT1L.
- 0.045537 prot_O96028 [extracellular] + pmet_HMR_6977 [cytosol] → N6,N6,N6-trimethyl-L-lysine [cytosol] + SAH [cytosol]. (No6), encoded by NSD2.
- 0.045537 prot_Q4FZB7 [extracellular] + pmet_HMR_6977 [cytosol] → N6,N6,N6-trimethyl-L-lysine [cytosol] + SAH [cytosol]. (No7), encoded by KMT5B.
- 0.045537 prot_Q9NR48 [extracellular] + pmet_HMR_6977 [cytosol] → N6,N6,N6-trimethyl-L-lysine [cytosol] + SAH [cytosol]. (No8), encoded by ASH1L.
- 0.045537 prot_Q03164 [extracellular] + pmet_HMR_6977 [cytosol] → N6,N6,N6-trimethyl-L-lysine [cytosol] + SAH [cytosol]. (No9), encoded by KMT2A.
- 0.045537 prot_Q86Y97 [extracellular] + pmet_HMR_6977 [cytosol] → N6,N6,N6-trimethyl-L-lysine [cytosol] + SAH [cytosol]. (No10), encoded by KMT5C.
- 0.045537 prot_Q96T68 [extracellular] + pmet_HMR_6977 [cytosol] → N6,N6,N6-trimethyl-L-lysine [cytosol] + SAH [cytosol]. (No11), encoded by SETDB2.
- 0.045537 prot_Q9UPS6 [extracellular] + pmet_HMR_6977 [cytosol] → N6,N6,N6-trimethyl-L-lysine [cytosol] + SAH [cytosol]. (No12), encoded by SETD1B.
- 0.045537 prot_Q15047 [extracellular] + pmet_HMR_6977 [cytosol] → N6,N6,N6-trimethyl-L-lysine [cytosol] + SAH [cytosol]. (No13), encoded by SETDB1.
- 0.045537 prot_Q8WTS6 [extracellular] + pmet_HMR_6977 [cytosol] → N6,N6,N6-trimethyl-L-lysine [cytosol] + SAH [cytosol]. (No14), encoded by ENSG00000145391.
- 0.045537 prot_Q9BZ95 [extracellular] + pmet_HMR_6977 [cytosol] → N6,N6,N6-trimethyl-L-lysine [cytosol] + SAH [cytosol]. (No15), encoded by NSD3.
- 0.045537 prot_Q9H5I1 [extracellular] + pmet_HMR_6977 [cytosol] → N6,N6,N6-trimethyl-L-lysine [cytosol] + SAH [cytosol]. (No16), encoded by SUV39H2.
- 0.045537 prot_Q96L73 [extracellular] + pmet_HMR_6977 [cytosol] → N6,N6,N6-trimethyl-L-lysine [cytosol] + SAH [cytosol]. (No17), encoded by NSD1.
- 0.045537 prot_O14686 [extracellular] + pmet_HMR_6977 [cytosol] → N6,N6,N6-trimethyl-L-lysine [cytosol] + SAH [cytosol]. (No18), encoded by KMT2D.
- 2.2011e-08 prot_Q53H47 [extracellular] + pmet_HMR_6977 [cytosol] → N6,N6,N6-trimethyl-L-lysine [cytosol] + SAH [cytosol]. (No19), encoded by SETMAR.
- 3.1566e-06 prot_Q9H9B1 [extracellular] + pmet_HMR_6977 [cytosol] → N6,N6,N6-trimethyl-L-lysine [cytosol] + SAH [cytosol]. (No20), encoded by EHMT1.
- 0.045537 prot_Q9BYW2 [extracellular] + pmet_HMR_6977 [cytosol] → N6,N6,N6-trimethyl-L-lysine [cytosol] + SAH [cytosol]. (No21), encoded by SETD2.
- 3.1566e-06 prot_Q9NQR1 [extracellular] + pmet_HMR_6977 [cytosol] → N6,N6,N6-trimethyl-L-lysine [cytosol] + SAH [cytosol]. (No22), encoded by KMT5A.
- 0.045537 prot_Q9H7B4 [extracellular] + pmet_HMR_6977 [cytosol] → N6,N6,N6-trimethyl-L-lysine [cytosol] + SAH [cytosol]. (No23), encoded by SMYD3.
- 3.1566e-06 prot_Q96KQ7 [extracellular] + pmet_HMR_6977 [cytosol] → N6,N6,N6-trimethyl-L-lysine [cytosol] + SAH [cytosol]. (No24), encoded by EHMT2.
- 0.045537 prot_Q9UMN6 [extracellular] + pmet_HMR_6977 [cytosol] → N6,N6,N6-trimethyl-L-lysine [cytosol] + SAH [cytosol]. (No25), encoded by KMT2B.
- 0.045537 prot_Q8NEZ4 [extracellular] + pmet_HMR_6976 [cytosol] → N6,N6-dimethyl-L-lysine [cytosol] + SAH [cytosol]. (No2), encoded by KMT2C.
- 0.045537 prot_O15047 [extracellular] + pmet_HMR_6976 [cytosol] → N6,N6-dimethyl-L-lysine [cytosol] + SAH [cytosol]. (No3), encoded by SETD1A.
- 0.045537 prot_O43463 [extracellular] + pmet_HMR_6976 [cytosol] → N6,N6-dimethyl-L-lysine [cytosol] + SAH [cytosol]. (No4), encoded by SUV39H1.
- 0.045537 prot_Q8TEK3 [extracellular] + pmet_HMR_6976 [cytosol] → N6,N6-dimethyl-L-lysine [cytosol] + SAH [cytosol]. (No5), encoded by DOT1L.
- 0.045537 prot_O96028 [extracellular] + pmet_HMR_6976 [cytosol] → N6,N6-dimethyl-L-lysine [cytosol] + SAH [cytosol]. (No6), encoded by NSD2.
- 0.045537 prot_Q4FZB7 [extracellular] + pmet_HMR_6976 [cytosol] → N6,N6-dimethyl-L-lysine [cytosol] + SAH [cytosol]. (No7), encoded by KMT5B.
- 0.045537 prot_Q9NR48 [extracellular] + pmet_HMR_6976 [cytosol] → N6,N6-dimethyl-L-lysine [cytosol] + SAH [cytosol]. (No8), encoded by ASH1L.
- 0.045537 prot_Q03164 [extracellular] + pmet_HMR_6976 [cytosol] → N6,N6-dimethyl-L-lysine [cytosol] + SAH [cytosol]. (No9), encoded by KMT2A.
- 0.045537 prot_Q86Y97 [extracellular] + pmet_HMR_6976 [cytosol] → N6,N6-dimethyl-L-lysine [cytosol] + SAH [cytosol]. (No10), encoded by KMT5C.
- 0.045537 prot_Q96T68 [extracellular] + pmet_HMR_6976 [cytosol] → N6,N6-dimethyl-L-lysine [cytosol] + SAH [cytosol]. (No11), encoded by SETDB2.
- 0.045537 prot_Q9UPS6 [extracellular] + pmet_HMR_6976 [cytosol] → N6,N6-dimethyl-L-lysine [cytosol] + SAH [cytosol]. (No12), encoded by SETD1B.
- 0.045537 prot_Q15047 [extracellular] + pmet_HMR_6976 [cytosol] → N6,N6-dimethyl-L-lysine [cytosol] + SAH [cytosol]. (No13), encoded by SETDB1.
- 0.045537 prot_Q8WTS6 [extracellular] + pmet_HMR_6976 [cytosol] → N6,N6-dimethyl-L-lysine [cytosol] + SAH [cytosol]. (No14), encoded by ENSG00000145391.
- 0.045537 prot_Q9BZ95 [extracellular] + pmet_HMR_6976 [cytosol] → N6,N6-dimethyl-L-lysine [cytosol] + SAH [cytosol]. (No15), encoded by NSD3.
- 0.045537 prot_Q9H5I1 [extracellular] + pmet_HMR_6976 [cytosol] → N6,N6-dimethyl-L-lysine [cytosol] + SAH [cytosol]. (No16), encoded by SUV39H2.
- 0.045537 prot_Q96L73 [extracellular] + pmet_HMR_6976 [cytosol] → N6,N6-dimethyl-L-lysine [cytosol] + SAH [cytosol]. (No17), encoded by NSD1.
- 0.045537 prot_O14686 [extracellular] + pmet_HMR_6976 [cytosol] → N6,N6-dimethyl-L-lysine [cytosol] + SAH [cytosol]. (No18), encoded by KMT2D.
- 2.2011e-08 prot_Q53H47 [extracellular] + pmet_HMR_6976 [cytosol] → N6,N6-dimethyl-L-lysine [cytosol] + SAH [cytosol]. (No19), encoded by SETMAR.
- 3.1566e-06 prot_Q9H9B1 [extracellular] + pmet_HMR_6976 [cytosol] → N6,N6-dimethyl-L-lysine [cytosol] + SAH [cytosol]. (No20), encoded by EHMT1.
- 0.045537 prot_Q9BYW2 [extracellular] + pmet_HMR_6976 [cytosol] → N6,N6-dimethyl-L-lysine [cytosol] + SAH [cytosol]. (No21), encoded by SETD2.
- 3.1566e-06 prot_Q9NQR1 [extracellular] + pmet_HMR_6976 [cytosol] → N6,N6-dimethyl-L-lysine [cytosol] + SAH [cytosol]. (No22), encoded by KMT5A.
- 0.045537 prot_Q9H7B4 [extracellular] + pmet_HMR_6976 [cytosol] → N6,N6-dimethyl-L-lysine [cytosol] + SAH [cytosol]. (No23), encoded by SMYD3.
- 3.1566e-06 prot_Q96KQ7 [extracellular] + pmet_HMR_6976 [cytosol] → N6,N6-dimethyl-L-lysine [cytosol] + SAH [cytosol]. (No24), encoded by EHMT2.
- 0.045537 prot_Q9UMN6 [extracellular] + pmet_HMR_6976 [cytosol] → N6,N6-dimethyl-L-lysine [cytosol] + SAH [cytosol]. (No25), encoded by KMT2B.
- pmet_HMR_6975 [cytosol] + 0.045537 prot_Q8NEZ4 [extracellular] → N6-methyl-L-lysine [cytosol] + SAH [cytosol]. (No2), encoded by KMT2C.
- pmet_HMR_6975 [cytosol] + 0.045537 prot_O15047 [extracellular] → N6-methyl-L-lysine [cytosol] + SAH [cytosol]. (No3), encoded by SETD1A.
- pmet_HMR_6975 [cytosol] + 0.045537 prot_O43463 [extracellular] → N6-methyl-L-lysine [cytosol] + SAH [cytosol]. (No4), encoded by SUV39H1.
- pmet_HMR_6975 [cytosol] + 0.045537 prot_Q8TEK3 [extracellular] → N6-methyl-L-lysine [cytosol] + SAH [cytosol]. (No5), encoded by DOT1L.
- pmet_HMR_6975 [cytosol] + 0.045537 prot_O96028 [extracellular] → N6-methyl-L-lysine [cytosol] + SAH [cytosol]. (No6), encoded by NSD2.
- pmet_HMR_6975 [cytosol] + 0.045537 prot_Q4FZB7 [extracellular] → N6-methyl-L-lysine [cytosol] + SAH [cytosol]. (No7), encoded by KMT5B.
- pmet_HMR_6975 [cytosol] + 0.045537 prot_Q9NR48 [extracellular] → N6-methyl-L-lysine [cytosol] + SAH [cytosol]. (No8), encoded by ASH1L.
- pmet_HMR_6975 [cytosol] + 0.045537 prot_Q03164 [extracellular] → N6-methyl-L-lysine [cytosol] + SAH [cytosol]. (No9), encoded by KMT2A.
- pmet_HMR_6975 [cytosol] + 0.045537 prot_Q86Y97 [extracellular] → N6-methyl-L-lysine [cytosol] + SAH [cytosol]. (No10), encoded by KMT5C.
- pmet_HMR_6975 [cytosol] + 0.045537 prot_Q96T68 [extracellular] → N6-methyl-L-lysine [cytosol] + SAH [cytosol]. (No11), encoded by SETDB2.
- pmet_HMR_6975 [cytosol] + 0.045537 prot_Q9UPS6 [extracellular] → N6-methyl-L-lysine [cytosol] + SAH [cytosol]. (No12), encoded by SETD1B.
- pmet_HMR_6975 [cytosol] + 0.045537 prot_Q15047 [extracellular] → N6-methyl-L-lysine [cytosol] + SAH [cytosol]. (No13), encoded by SETDB1.
- pmet_HMR_6975 [cytosol] + 0.045537 prot_Q8WTS6 [extracellular] → N6-methyl-L-lysine [cytosol] + SAH [cytosol]. (No14), encoded by ENSG00000145391.
- pmet_HMR_6975 [cytosol] + 0.045537 prot_Q9BZ95 [extracellular] → N6-methyl-L-lysine [cytosol] + SAH [cytosol]. (No15), encoded by NSD3.
- pmet_HMR_6975 [cytosol] + 0.045537 prot_Q9H5I1 [extracellular] → N6-methyl-L-lysine [cytosol] + SAH [cytosol]. (No16), encoded by SUV39H2.
- pmet_HMR_6975 [cytosol] + 0.045537 prot_Q96L73 [extracellular] → N6-methyl-L-lysine [cytosol] + SAH [cytosol]. (No17), encoded by NSD1.
- pmet_HMR_6975 [cytosol] + 0.045537 prot_O14686 [extracellular] → N6-methyl-L-lysine [cytosol] + SAH [cytosol]. (No18), encoded by KMT2D.
- pmet_HMR_6975 [cytosol] + 2.2011e-08 prot_Q53H47 [extracellular] → N6-methyl-L-lysine [cytosol] + SAH [cytosol]. (No19), encoded by SETMAR.
- pmet_HMR_6975 [cytosol] + 3.1566e-06 prot_Q9H9B1 [extracellular] → N6-methyl-L-lysine [cytosol] + SAH [cytosol]. (No20), encoded by EHMT1.
- pmet_HMR_6975 [cytosol] + 0.045537 prot_Q9BYW2 [extracellular] → N6-methyl-L-lysine [cytosol] + SAH [cytosol]. (No21), encoded by SETD2.
- pmet_HMR_6975 [cytosol] + 3.1566e-06 prot_Q9NQR1 [extracellular] → N6-methyl-L-lysine [cytosol] + SAH [cytosol]. (No22), encoded by KMT5A.
- pmet_HMR_6975 [cytosol] + 0.045537 prot_Q9H7B4 [extracellular] → N6-methyl-L-lysine [cytosol] + SAH [cytosol]. (No23), encoded by SMYD3.
- pmet_HMR_6975 [cytosol] + 3.1566e-06 prot_Q96KQ7 [extracellular] → N6-methyl-L-lysine [cytosol] + SAH [cytosol]. (No24), encoded by EHMT2.
- pmet_HMR_6975 [cytosol] + 0.045537 prot_Q9UMN6 [extracellular] → N6-methyl-L-lysine [cytosol] + SAH [cytosol]. (No25), encoded by KMT2B.
- L-lysine + AKG + 2 H+ + O2 → pmet_HMR_6983 in the cytosol. (arm), encoded by PLOD1 or PLOD3 or PLOD2 or CERCAM.
- pmet_HMR_6983 [cytosol] + 0.00010684 prot_Q02809 [extracellular] → CO2 [cytosol] + H2O [cytosol] + procollagen-5-hydroxy-L-lysine [cytosol] + succinate [cytosol]. (No1), encoded by PLOD1.
- procollagen-5-hydroxy-L-lysine + UDP-galactose → pmet_HMR_6984 in the cytosol. (arm), encoded by PLOD3 or COLGALT1 or COLGALT2.
- 0.00010684 prot_O60568 [extracellular] + pmet_HMR_6984 [cytosol] → 5-(D-galactosyloxy)-L-lysine-procollagen [cytosol] + H+ [cytosol] + UDP [cytosol]. (No1), encoded by PLOD3.
- 5-(D-galactosyloxy)-L-lysine-procollagen [cytosol] + UDP-glucose [cytosol] + 0.00010684 prot_O60568 [extracellular] → 1,2-D-glucosyl-5-D-(galactosyloxy)-L-lysine-procollagen [cytosol] + H+ [cytosol] + UDP [cytosol]. (No1), encoded by PLOD3.
- pmet_HMR_6984 [cytosol] + 0.0025195 prot_Q8NBJ5 [extracellular] → 5-(D-galactosyloxy)-L-lysine-procollagen [cytosol] + H+ [cytosol] + UDP [cytosol]. (No2), encoded by COLGALT1.
- pmet_HMR_6984 [cytosol] + 0.0025195 prot_Q8IYK4 [extracellular] → 5-(D-galactosyloxy)-L-lysine-procollagen [cytosol] + H+ [cytosol] + UDP [cytosol]. (No3), encoded by COLGALT2.
- pmet_HMR_6983 [cytosol] + 0.00010684 prot_O60568 [extracellular] → CO2 [cytosol] + H2O [cytosol] + procollagen-5-hydroxy-L-lysine [cytosol] + succinate [cytosol]. (No2), encoded by PLOD3.
- pmet_HMR_6983 [cytosol] + 0.00010684 prot_O00469 [extracellular] → CO2 [cytosol] + H2O [cytosol] + procollagen-5-hydroxy-L-lysine [cytosol] + succinate [cytosol]. (No3), encoded by PLOD2.
- pmet_HMR_6983 [cytosol] + 0.00010684 prot_Q5T4B2 [extracellular] → CO2 [cytosol] + H2O [cytosol] + procollagen-5-hydroxy-L-lysine [cytosol] + succinate [cytosol]. (No4), encoded by CERCAM.
- L-pipecolate [peroxisome] + O2 [peroxisome] + 2.7503e-06 prot_Q9P0Z9 [extracellular] → 1-piperideine-6-carboxylate [peroxisome] + H+ [peroxisome] + H2O2 [peroxisome]. (No1), encoded by PIPOX.
- L-lysine + SAM → pmet_HMR_8025 in the nucleus. (arm), encoded by KMT2E or KMT2C or SETD1A or SUV39H1 or DOT1L or EZH2 or EZH1 or NSD2 or KMT5B or ASH1L or KMT2A or KMT5C or SETDB2 or SETD1B or SETDB1 or ENSG00000145391 or NSD3 or SUV39H2 or NSD1 or KMT2D or SETMAR or EHMT1 or SETD2 or KMT5A or EHMT2 or KMT2B.
- 0.045537 prot_Q8IZD2 [extracellular] + pmet_HMR_8025 [nucleus] → histone-N6-methyl-L-lysine [nucleus] + SAH [nucleus]. (No1), encoded by KMT2E.
- histone-N6-methyl-L-lysine + SAM → pmet_HMR_8026 in the nucleus. (arm), encoded by KMT2E or KMT2C or SETD1A or SUV39H1 or DOT1L or EZH2 or EZH1 or NSD2 or KMT5B or ASH1L or KMT2A or KMT5C or SETDB2 or SETD1B or SETDB1 or ENSG00000145391 or NSD3 or SUV39H2 or NSD1 or KMT2D or SETMAR or EHMT1 or SETD2 or KMT5A or EHMT2 or KMT2B.
- 0.045537 prot_Q8IZD2 [extracellular] + pmet_HMR_8026 [nucleus] → N6,N6-dimethyl-L-lysine [nucleus] + SAH [nucleus]. (No1), encoded by KMT2E.
- N6,N6-dimethyl-L-lysine + SAM → pmet_HMR_8027 in the nucleus. (arm), encoded by KMT2E or KMT2C or SETD1A or SUV39H1 or DOT1L or EZH2 or EZH1 or NSD2 or KMT5B or ASH1L or KMT2A or KMT5C or SETDB2 or SETD1B or SETDB1 or ENSG00000145391 or NSD3 or SUV39H2 or NSD1 or KMT2D or SETMAR or EHMT1 or SETD2 or KMT5A or EHMT2 or KMT2B.
- 0.045537 prot_Q8IZD2 [extracellular] + pmet_HMR_8027 [nucleus] → N6,N6,N6-trimethyl-L-lysine [nucleus] + SAH [nucleus]. (No1), encoded by KMT2E.
- 0.045537 prot_Q8NEZ4 [extracellular] + pmet_HMR_8027 [nucleus] → N6,N6,N6-trimethyl-L-lysine [nucleus] + SAH [nucleus]. (No2), encoded by KMT2C.
- 0.045537 prot_O15047 [extracellular] + pmet_HMR_8027 [nucleus] → N6,N6,N6-trimethyl-L-lysine [nucleus] + SAH [nucleus]. (No3), encoded by SETD1A.
- 0.045537 prot_O43463 [extracellular] + pmet_HMR_8027 [nucleus] → N6,N6,N6-trimethyl-L-lysine [nucleus] + SAH [nucleus]. (No4), encoded by SUV39H1.
- 0.045537 prot_Q8TEK3 [extracellular] + pmet_HMR_8027 [nucleus] → N6,N6,N6-trimethyl-L-lysine [nucleus] + SAH [nucleus]. (No5), encoded by DOT1L.
- 0.045537 prot_Q15910 [extracellular] + pmet_HMR_8027 [nucleus] → N6,N6,N6-trimethyl-L-lysine [nucleus] + SAH [nucleus]. (No6), encoded by EZH2.
- 0.045537 prot_Q92800 [extracellular] + pmet_HMR_8027 [nucleus] → N6,N6,N6-trimethyl-L-lysine [nucleus] + SAH [nucleus]. (No7), encoded by EZH1.
- 0.045537 prot_O96028 [extracellular] + pmet_HMR_8027 [nucleus] → N6,N6,N6-trimethyl-L-lysine [nucleus] + SAH [nucleus]. (No8), encoded by NSD2.
- 0.045537 prot_Q4FZB7 [extracellular] + pmet_HMR_8027 [nucleus] → N6,N6,N6-trimethyl-L-lysine [nucleus] + SAH [nucleus]. (No9), encoded by KMT5B.
- 0.045537 prot_Q9NR48 [extracellular] + pmet_HMR_8027 [nucleus] → N6,N6,N6-trimethyl-L-lysine [nucleus] + SAH [nucleus]. (No10), encoded by ASH1L.
- 0.045537 prot_Q03164 [extracellular] + pmet_HMR_8027 [nucleus] → N6,N6,N6-trimethyl-L-lysine [nucleus] + SAH [nucleus]. (No11), encoded by KMT2A.
- 0.045537 prot_Q86Y97 [extracellular] + pmet_HMR_8027 [nucleus] → N6,N6,N6-trimethyl-L-lysine [nucleus] + SAH [nucleus]. (No12), encoded by KMT5C.
- 0.045537 prot_Q96T68 [extracellular] + pmet_HMR_8027 [nucleus] → N6,N6,N6-trimethyl-L-lysine [nucleus] + SAH [nucleus]. (No13), encoded by SETDB2.
- 0.045537 prot_Q9UPS6 [extracellular] + pmet_HMR_8027 [nucleus] → N6,N6,N6-trimethyl-L-lysine [nucleus] + SAH [nucleus]. (No14), encoded by SETD1B.
- 0.045537 prot_Q15047 [extracellular] + pmet_HMR_8027 [nucleus] → N6,N6,N6-trimethyl-L-lysine [nucleus] + SAH [nucleus]. (No15), encoded by SETDB1.
- 0.045537 prot_Q8WTS6 [extracellular] + pmet_HMR_8027 [nucleus] → N6,N6,N6-trimethyl-L-lysine [nucleus] + SAH [nucleus]. (No16), encoded by ENSG00000145391.
- 0.045537 prot_Q9BZ95 [extracellular] + pmet_HMR_8027 [nucleus] → N6,N6,N6-trimethyl-L-lysine [nucleus] + SAH [nucleus]. (No17), encoded by NSD3.
- 0.045537 prot_Q9H5I1 [extracellular] + pmet_HMR_8027 [nucleus] → N6,N6,N6-trimethyl-L-lysine [nucleus] + SAH [nucleus]. (No18), encoded by SUV39H2.
- 0.045537 prot_Q96L73 [extracellular] + pmet_HMR_8027 [nucleus] → N6,N6,N6-trimethyl-L-lysine [nucleus] + SAH [nucleus]. (No19), encoded by NSD1.
- 0.045537 prot_O14686 [extracellular] + pmet_HMR_8027 [nucleus] → N6,N6,N6-trimethyl-L-lysine [nucleus] + SAH [nucleus]. (No20), encoded by KMT2D.
- 2.2011e-08 prot_Q53H47 [extracellular] + pmet_HMR_8027 [nucleus] → N6,N6,N6-trimethyl-L-lysine [nucleus] + SAH [nucleus]. (No21), encoded by SETMAR.
- 3.1566e-06 prot_Q9H9B1 [extracellular] + pmet_HMR_8027 [nucleus] → N6,N6,N6-trimethyl-L-lysine [nucleus] + SAH [nucleus]. (No22), encoded by EHMT1.
- 0.045537 prot_Q9BYW2 [extracellular] + pmet_HMR_8027 [nucleus] → N6,N6,N6-trimethyl-L-lysine [nucleus] + SAH [nucleus]. (No23), encoded by SETD2.
- 3.1566e-06 prot_Q9NQR1 [extracellular] + pmet_HMR_8027 [nucleus] → N6,N6,N6-trimethyl-L-lysine [nucleus] + SAH [nucleus]. (No24), encoded by KMT5A.
- 3.1566e-06 prot_Q96KQ7 [extracellular] + pmet_HMR_8027 [nucleus] → N6,N6,N6-trimethyl-L-lysine [nucleus] + SAH [nucleus]. (No25), encoded by EHMT2.
- 0.045537 prot_Q9UMN6 [extracellular] + pmet_HMR_8027 [nucleus] → N6,N6,N6-trimethyl-L-lysine [nucleus] + SAH [nucleus]. (No26), encoded by KMT2B.
- 0.045537 prot_Q8NEZ4 [extracellular] + pmet_HMR_8026 [nucleus] → N6,N6-dimethyl-L-lysine [nucleus] + SAH [nucleus]. (No2), encoded by KMT2C.
- 0.045537 prot_O15047 [extracellular] + pmet_HMR_8026 [nucleus] → N6,N6-dimethyl-L-lysine [nucleus] + SAH [nucleus]. (No3), encoded by SETD1A.
- 0.045537 prot_O43463 [extracellular] + pmet_HMR_8026 [nucleus] → N6,N6-dimethyl-L-lysine [nucleus] + SAH [nucleus]. (No4), encoded by SUV39H1.
- 0.045537 prot_Q8TEK3 [extracellular] + pmet_HMR_8026 [nucleus] → N6,N6-dimethyl-L-lysine [nucleus] + SAH [nucleus]. (No5), encoded by DOT1L.
- 0.045537 prot_Q15910 [extracellular] + pmet_HMR_8026 [nucleus] → N6,N6-dimethyl-L-lysine [nucleus] + SAH [nucleus]. (No6), encoded by EZH2.
- 0.045537 prot_Q92800 [extracellular] + pmet_HMR_8026 [nucleus] → N6,N6-dimethyl-L-lysine [nucleus] + SAH [nucleus]. (No7), encoded by EZH1.
- 0.045537 prot_O96028 [extracellular] + pmet_HMR_8026 [nucleus] → N6,N6-dimethyl-L-lysine [nucleus] + SAH [nucleus]. (No8), encoded by NSD2.
- 0.045537 prot_Q4FZB7 [extracellular] + pmet_HMR_8026 [nucleus] → N6,N6-dimethyl-L-lysine [nucleus] + SAH [nucleus]. (No9), encoded by KMT5B.
- 0.045537 prot_Q9NR48 [extracellular] + pmet_HMR_8026 [nucleus] → N6,N6-dimethyl-L-lysine [nucleus] + SAH [nucleus]. (No10), encoded by ASH1L.
- 0.045537 prot_Q03164 [extracellular] + pmet_HMR_8026 [nucleus] → N6,N6-dimethyl-L-lysine [nucleus] + SAH [nucleus]. (No11), encoded by KMT2A.
- 0.045537 prot_Q86Y97 [extracellular] + pmet_HMR_8026 [nucleus] → N6,N6-dimethyl-L-lysine [nucleus] + SAH [nucleus]. (No12), encoded by KMT5C.
- 0.045537 prot_Q96T68 [extracellular] + pmet_HMR_8026 [nucleus] → N6,N6-dimethyl-L-lysine [nucleus] + SAH [nucleus]. (No13), encoded by SETDB2.
- 0.045537 prot_Q9UPS6 [extracellular] + pmet_HMR_8026 [nucleus] → N6,N6-dimethyl-L-lysine [nucleus] + SAH [nucleus]. (No14), encoded by SETD1B.
- 0.045537 prot_Q15047 [extracellular] + pmet_HMR_8026 [nucleus] → N6,N6-dimethyl-L-lysine [nucleus] + SAH [nucleus]. (No15), encoded by SETDB1.
- 0.045537 prot_Q8WTS6 [extracellular] + pmet_HMR_8026 [nucleus] → N6,N6-dimethyl-L-lysine [nucleus] + SAH [nucleus]. (No16), encoded by ENSG00000145391.
- 0.045537 prot_Q9BZ95 [extracellular] + pmet_HMR_8026 [nucleus] → N6,N6-dimethyl-L-lysine [nucleus] + SAH [nucleus]. (No17), encoded by NSD3.
- 0.045537 prot_Q9H5I1 [extracellular] + pmet_HMR_8026 [nucleus] → N6,N6-dimethyl-L-lysine [nucleus] + SAH [nucleus]. (No18), encoded by SUV39H2.
- 0.045537 prot_Q96L73 [extracellular] + pmet_HMR_8026 [nucleus] → N6,N6-dimethyl-L-lysine [nucleus] + SAH [nucleus]. (No19), encoded by NSD1.
- 0.045537 prot_O14686 [extracellular] + pmet_HMR_8026 [nucleus] → N6,N6-dimethyl-L-lysine [nucleus] + SAH [nucleus]. (No20), encoded by KMT2D.
- 2.2011e-08 prot_Q53H47 [extracellular] + pmet_HMR_8026 [nucleus] → N6,N6-dimethyl-L-lysine [nucleus] + SAH [nucleus]. (No21), encoded by SETMAR.
- 3.1566e-06 prot_Q9H9B1 [extracellular] + pmet_HMR_8026 [nucleus] → N6,N6-dimethyl-L-lysine [nucleus] + SAH [nucleus]. (No22), encoded by EHMT1.
- 0.045537 prot_Q9BYW2 [extracellular] + pmet_HMR_8026 [nucleus] → N6,N6-dimethyl-L-lysine [nucleus] + SAH [nucleus]. (No23), encoded by SETD2.
- 3.1566e-06 prot_Q9NQR1 [extracellular] + pmet_HMR_8026 [nucleus] → N6,N6-dimethyl-L-lysine [nucleus] + SAH [nucleus]. (No24), encoded by KMT5A.
- 3.1566e-06 prot_Q96KQ7 [extracellular] + pmet_HMR_8026 [nucleus] → N6,N6-dimethyl-L-lysine [nucleus] + SAH [nucleus]. (No25), encoded by EHMT2.
- 0.045537 prot_Q9UMN6 [extracellular] + pmet_HMR_8026 [nucleus] → N6,N6-dimethyl-L-lysine [nucleus] + SAH [nucleus]. (No26), encoded by KMT2B.
- 0.045537 prot_Q8NEZ4 [extracellular] + pmet_HMR_8025 [nucleus] → histone-N6-methyl-L-lysine [nucleus] + SAH [nucleus]. (No2), encoded by KMT2C.
- 0.045537 prot_O15047 [extracellular] + pmet_HMR_8025 [nucleus] → histone-N6-methyl-L-lysine [nucleus] + SAH [nucleus]. (No3), encoded by SETD1A.
- 0.045537 prot_O43463 [extracellular] + pmet_HMR_8025 [nucleus] → histone-N6-methyl-L-lysine [nucleus] + SAH [nucleus]. (No4), encoded by SUV39H1.
- 0.045537 prot_Q8TEK3 [extracellular] + pmet_HMR_8025 [nucleus] → histone-N6-methyl-L-lysine [nucleus] + SAH [nucleus]. (No5), encoded by DOT1L.
- pmet_HMR_8025 [nucleus] + 0.045537 prot_Q15910 [extracellular] → histone-N6-methyl-L-lysine [nucleus] + SAH [nucleus]. (No6), encoded by EZH2.
- pmet_HMR_8025 [nucleus] + 0.045537 prot_Q92800 [extracellular] → histone-N6-methyl-L-lysine [nucleus] + SAH [nucleus]. (No7), encoded by EZH1.
- 0.045537 prot_O96028 [extracellular] + pmet_HMR_8025 [nucleus] → histone-N6-methyl-L-lysine [nucleus] + SAH [nucleus]. (No8), encoded by NSD2.
- 0.045537 prot_Q4FZB7 [extracellular] + pmet_HMR_8025 [nucleus] → histone-N6-methyl-L-lysine [nucleus] + SAH [nucleus]. (No9), encoded by KMT5B.
- 0.045537 prot_Q9NR48 [extracellular] + pmet_HMR_8025 [nucleus] → histone-N6-methyl-L-lysine [nucleus] + SAH [nucleus]. (No10), encoded by ASH1L.
- 0.045537 prot_Q03164 [extracellular] + pmet_HMR_8025 [nucleus] → histone-N6-methyl-L-lysine [nucleus] + SAH [nucleus]. (No11), encoded by KMT2A.
- 0.045537 prot_Q86Y97 [extracellular] + pmet_HMR_8025 [nucleus] → histone-N6-methyl-L-lysine [nucleus] + SAH [nucleus]. (No12), encoded by KMT5C.
- 0.045537 prot_Q96T68 [extracellular] + pmet_HMR_8025 [nucleus] → histone-N6-methyl-L-lysine [nucleus] + SAH [nucleus]. (No13), encoded by SETDB2.
- 0.045537 prot_Q9UPS6 [extracellular] + pmet_HMR_8025 [nucleus] → histone-N6-methyl-L-lysine [nucleus] + SAH [nucleus]. (No14), encoded by SETD1B.
- 0.045537 prot_Q15047 [extracellular] + pmet_HMR_8025 [nucleus] → histone-N6-methyl-L-lysine [nucleus] + SAH [nucleus]. (No15), encoded by SETDB1.
- 0.045537 prot_Q8WTS6 [extracellular] + pmet_HMR_8025 [nucleus] → histone-N6-methyl-L-lysine [nucleus] + SAH [nucleus]. (No16), encoded by ENSG00000145391.
- 0.045537 prot_Q9BZ95 [extracellular] + pmet_HMR_8025 [nucleus] → histone-N6-methyl-L-lysine [nucleus] + SAH [nucleus]. (No17), encoded by NSD3.
- 0.045537 prot_Q9H5I1 [extracellular] + pmet_HMR_8025 [nucleus] → histone-N6-methyl-L-lysine [nucleus] + SAH [nucleus]. (No18), encoded by SUV39H2.
- 0.045537 prot_Q96L73 [extracellular] + pmet_HMR_8025 [nucleus] → histone-N6-methyl-L-lysine [nucleus] + SAH [nucleus]. (No19), encoded by NSD1.
- 0.045537 prot_O14686 [extracellular] + pmet_HMR_8025 [nucleus] → histone-N6-methyl-L-lysine [nucleus] + SAH [nucleus]. (No20), encoded by KMT2D.
- 2.2011e-08 prot_Q53H47 [extracellular] + pmet_HMR_8025 [nucleus] → histone-N6-methyl-L-lysine [nucleus] + SAH [nucleus]. (No21), encoded by SETMAR.
- 3.1566e-06 prot_Q9H9B1 [extracellular] + pmet_HMR_8025 [nucleus] → histone-N6-methyl-L-lysine [nucleus] + SAH [nucleus]. (No22), encoded by EHMT1.
- 0.045537 prot_Q9BYW2 [extracellular] + pmet_HMR_8025 [nucleus] → histone-N6-methyl-L-lysine [nucleus] + SAH [nucleus]. (No23), encoded by SETD2.
- 3.1566e-06 prot_Q9NQR1 [extracellular] + pmet_HMR_8025 [nucleus] → histone-N6-methyl-L-lysine [nucleus] + SAH [nucleus]. (No24), encoded by KMT5A.
- 3.1566e-06 prot_Q96KQ7 [extracellular] + pmet_HMR_8025 [nucleus] → histone-N6-methyl-L-lysine [nucleus] + SAH [nucleus]. (No25), encoded by EHMT2.
- 0.045537 prot_Q9UMN6 [extracellular] + pmet_HMR_8025 [nucleus] → histone-N6-methyl-L-lysine [nucleus] + SAH [nucleus]. (No26), encoded by KMT2B.
- N6,N6,N6-trimethyl-L-lysine + H2O → pmet_HMR_8029 in the endoplasmic reticulum. (arm), encoded by SPCS1 or SPCS2 or SPCS3 or SEC11A or SEC11C.
- 7.0146e-10 prot_Q9Y6A9 [extracellular] + pmet_HMR_8029 [endoplasmic reticulum] → H+ [endoplasmic reticulum] + N6,N6,N6-trimethyl-L-lysine [endoplasmic reticulum] + peptide sans lysine [endoplasmic reticulum]. (No1), encoded by SPCS1.
- 7.0146e-10 prot_Q15005 [extracellular] + pmet_HMR_8029 [endoplasmic reticulum] → H+ [endoplasmic reticulum] + N6,N6,N6-trimethyl-L-lysine [endoplasmic reticulum] + peptide sans lysine [endoplasmic reticulum]. (No2), encoded by SPCS2.
- 7.0146e-10 prot_P61009 [extracellular] + pmet_HMR_8029 [endoplasmic reticulum] → H+ [endoplasmic reticulum] + N6,N6,N6-trimethyl-L-lysine [endoplasmic reticulum] + peptide sans lysine [endoplasmic reticulum]. (No3), encoded by SPCS3.
- 6.6454e-07 prot_P67812 [extracellular] + pmet_HMR_8029 [endoplasmic reticulum] → H+ [endoplasmic reticulum] + N6,N6,N6-trimethyl-L-lysine [endoplasmic reticulum] + peptide sans lysine [endoplasmic reticulum]. (No4), encoded by SEC11A.
- 6.6454e-07 prot_Q9BY50 [extracellular] + pmet_HMR_8029 [endoplasmic reticulum] → H+ [endoplasmic reticulum] + N6,N6,N6-trimethyl-L-lysine [endoplasmic reticulum] + peptide sans lysine [endoplasmic reticulum]. (No5), encoded by SEC11C.
- 2-oxoadipate + CoA + NAD+ → pmet_HMR_4239 in the mitochondria. (arm), encoded by DLD or OGDH or PDHX or DLST or DHTKD1 or OGDHL.
- 4.8393e-07 prot_P09622 [extracellular] + pmet_HMR_4239 [mitochondria] → CO2 [mitochondria] + glutaryl-CoA [mitochondria] + NADH [mitochondria]. (No1), encoded by DLD.
- pmet_HMR_4239 [mitochondria] + 0.00020281 prot_Q02218 [extracellular] → CO2 [mitochondria] + glutaryl-CoA [mitochondria] + NADH [mitochondria]. (No2), encoded by OGDH.
- 4.8393e-07 prot_O00330 [extracellular] + pmet_HMR_4239 [mitochondria] → CO2 [mitochondria] + glutaryl-CoA [mitochondria] + NADH [mitochondria]. (No3), encoded by PDHX.
- pmet_HMR_4239 [mitochondria] + 9.4162e-06 prot_P36957 [extracellular] → CO2 [mitochondria] + glutaryl-CoA [mitochondria] + NADH [mitochondria]. (No4), encoded by DLST.
- pmet_HMR_4239 [mitochondria] + 0.00020281 prot_Q96HY7 [extracellular] → CO2 [mitochondria] + glutaryl-CoA [mitochondria] + NADH [mitochondria]. (No5), encoded by DHTKD1.
- pmet_HMR_4239 [mitochondria] + 3.9739e-06 prot_Q9ULD0 [extracellular] → CO2 [mitochondria] + glutaryl-CoA [mitochondria] + NADH [mitochondria]. (No6), encoded by OGDHL.
- AKG [mitochondria] + H+ [mitochondria] + lysine [mitochondria] + NADPH [mitochondria] + 0.0073877 prot_Q9UDR5 [extracellular] → H2O [mitochondria] + NADP+ [mitochondria] + saccharopine [mitochondria]. (No1), encoded by AASS.
- H2O + NAD+ + saccharopine → pmet_HMR_4667 in the mitochondria. (arm), encoded by AASS or SCCPDH.
- 0.0073877 prot_Q9UDR5 [extracellular] + pmet_HMR_4667 [mitochondria] → 2-aminoadipate 6-semialdehyde [mitochondria] + glutamate [mitochondria] + H+ [mitochondria] + NADH [mitochondria]. (No1), encoded by AASS.
- 2-aminoadipate 6-semialdehyde [mitochondria] + H2O [mitochondria] + NAD+ [mitochondria] + 7.9365e-05 prot_P49419 [extracellular] → 2 H+ [mitochondria] + L-2-aminoadipate [mitochondria] + NADH [mitochondria]. (No1), encoded by ALDH7A1.
- AKG [mitochondria] + L-2-aminoadipate [mitochondria] + 6.3131e-07 prot_Q8N5Z0 [extracellular] → 2-oxoadipate [mitochondria] + glutamate [mitochondria]. (reversible) (No1), encoded by AADAT.
- 2-oxoadipate [mitochondria] + glutamate [mitochondria] + 5.7392e-05 prot_Q8N5Z0 [extracellular] → AKG [mitochondria] + L-2-aminoadipate [mitochondria]. (No1), encoded by AADAT.
- 2-oxoadipate + H+ + lipoamide → pmet_HMR_4599 in the mitochondria. (arm), encoded by OGDH or DHTKD1 or OGDHL.
- 0.00020281 prot_Q02218 [extracellular] + pmet_HMR_4599 [mitochondria] → CO2 [mitochondria] + S-glutaryldihydrolipoamide [mitochondria]. (No1), encoded by OGDH.
- CoA [mitochondria] + S-glutaryldihydrolipoamide [mitochondria] + 9.4162e-06 prot_P36957 [extracellular] → dihydrolipoamide [mitochondria] + glutaryl-CoA [mitochondria]. (No1), encoded by DLST.
- 0.00020281 prot_Q96HY7 [extracellular] + pmet_HMR_4599 [mitochondria] → CO2 [mitochondria] + S-glutaryldihydrolipoamide [mitochondria]. (No2), encoded by DHTKD1.
- 3.9739e-06 prot_Q9ULD0 [extracellular] + pmet_HMR_4599 [mitochondria] → CO2 [mitochondria] + S-glutaryldihydrolipoamide [mitochondria]. (No3), encoded by OGDHL.
- pmet_HMR_4667 [mitochondria] + 1.5288e-07 prot_Q8NBX0 [extracellular] → 2-aminoadipate 6-semialdehyde [mitochondria] + glutamate [mitochondria] + H+ [mitochondria] + NADH [mitochondria]. (No2), encoded by SCCPDH.
- H2O [mitochondria] + NADP+ [mitochondria] + saccharopine [mitochondria] + 0.0073877 prot_Q9UDR5 [extracellular] → 2-aminoadipate 6-semialdehyde [mitochondria] + glutamate [mitochondria] + H+ [mitochondria] + NADPH [mitochondria]. (No1), encoded by AASS.
- 2-oxoadipate [cytosol] + glutamate [cytosol] + 5.7392e-05 prot_Q8N5Z0 [extracellular] → AKG [cytosol] + L-2-aminoadipate [cytosol]. (No1), encoded by AADAT.
- AKG [cytosol] + L-2-aminoadipate [cytosol] + 6.3131e-07 prot_Q8N5Z0 [extracellular] → 2-oxoadipate [cytosol] + glutamate [cytosol]. (reversible) (No1), encoded by AADAT.
- 2-aminoadipate 6-semialdehyde [cytosol] + H2O [cytosol] + NAD+ [cytosol] + 7.9365e-05 prot_P49419 [extracellular] → 2 H+ [cytosol] + L-2-aminoadipate [cytosol] + NADH [cytosol]. (No1), encoded by ALDH7A1.
- 1-piperideine-6-carboxylate + H+ + H2O → pmet_HMR_4740 in the cytosol. (arm), encoded by MOXD1 or DBH.
- pmet_HMR_4740 [cytosol] + 2.0129e-05 prot_Q6UVY6 [extracellular] → 2-aminoadipate 6-semialdehyde [cytosol]. (No1), encoded by MOXD1.
- 2-aminoadipate 6-semialdehyde → pmet_HMR_4740_REV in the cytosol. (reversible) (arm), encoded by MOXD1 or DBH.
- 2.0129e-05 prot_Q6UVY6 [extracellular] + pmet_HMR_4740_REV [cytosol] → 1-piperideine-6-carboxylate [cytosol] + H+ [cytosol] + H2O [cytosol]. (reversible) (No1), encoded by MOXD1.
- 2.2957e-06 prot_P09172 [extracellular] + pmet_HMR_4740_REV [cytosol] → 1-piperideine-6-carboxylate [cytosol] + H+ [cytosol] + H2O [cytosol]. (reversible) (No2), encoded by DBH.
- pmet_HMR_4740 [cytosol] + 2.2957e-06 prot_P09172 [extracellular] → 2-aminoadipate 6-semialdehyde [cytosol]. (No2), encoded by DBH.